ecYeastGEM_Std (SysBioChalmers/workshops): Valine, leucine and isoleucine degradation
Organism: Saccharomyces cerevisiae S288C
63 reactions and 19 genes.

1. 2-oxo-4-methyl-3-carboxypentanoate decarboxylation (No1)
   (2S)-2-isopropyl-3-oxosuccinate + H+ + 2.2474e-07 prot_P47176 -> 4-methyl-2-oxopentanoate + carbon dioxide  (cytoplasm)
   Genes: BAT2

2. leucine transaminase (reversible) (No1)
   4-methyl-2-oxopentanoate + L-glutamate + 2.584e-07 prot_P47176 -> 2-oxoglutarate + L-leucine  (cytoplasm)
   Genes: BAT2

3. 4-aminobutyrate transaminase (No1)
   2-oxoglutarate + gamma-aminobutyrate + 1.8038e-05 prot_P17649 -> L-glutamate + succinic semialdehyde  (cytoplasm)
   Genes: UGA1

4. isoleucine transaminase (reversible) (No1)
   (S)-3-methyl-2-oxopentanoate + L-glutamate + 2.584e-07 prot_P47176 -> 2-oxoglutarate + L-isoleucine  (cytoplasm)
   Genes: BAT2

5. isoleucine transaminase (No1)
   2-oxoglutarate + L-isoleucine + 2.584e-07 prot_P47176 -> (S)-3-methyl-2-oxopentanoate + L-glutamate  (cytoplasm)
   Genes: BAT2

6. valine transaminase (reversible) (No1)
   3-methyl-2-oxobutanoate + L-glutamate + 2.584e-07 prot_P47176 -> 2-oxoglutarate + L-valine  (cytoplasm)
   Genes: BAT2

7. leucine transaminase (No1)
   2-oxoglutarate + L-leucine + 3.0933e-07 prot_P47176 -> 4-methyl-2-oxopentanoate + L-glutamate  (cytoplasm)
   Genes: BAT2

8. valine transaminase (No1)
   2-oxoglutarate + L-valine + 2.2474e-07 prot_P47176 -> 3-methyl-2-oxobutanoate + L-glutamate  (cytoplasm)
   Genes: BAT2

9. 2-oxo-4-methyl-3-carboxypentanoate decarboxylation (No1)
   (2S)-2-isopropyl-3-oxosuccinate [mitochondrion] + H+ [mitochondrion] + 2.2474e-07 prot_P38891 [cytoplasm] -> 4-methyl-2-oxopentanoate [mitochondrion] + carbon dioxide [mitochondrion]
   Genes: BAT1

10. leucine transaminase (reversible) (No1)
   4-methyl-2-oxopentanoate [mitochondrion] + L-glutamate [mitochondrion] + 2.584e-07 prot_P38891 [cytoplasm] -> 2-oxoglutarate [mitochondrion] + L-leucine [mitochondrion]
   Genes: BAT1

11. isoleucine transaminase (No1)
   2-oxoglutarate [mitochondrion] + L-isoleucine [mitochondrion] + 2.584e-07 prot_P38891 [cytoplasm] -> (S)-3-methyl-2-oxopentanoate [mitochondrion] + L-glutamate [mitochondrion]
   Genes: BAT1

12. isoleucine transaminase (reversible) (No1)
   (S)-3-methyl-2-oxopentanoate [mitochondrion] + L-glutamate [mitochondrion] + 2.584e-07 prot_P38891 [cytoplasm] -> 2-oxoglutarate [mitochondrion] + L-isoleucine [mitochondrion]
   Genes: BAT1

13. leucine transaminase (No1)
   2-oxoglutarate [mitochondrion] + L-leucine [mitochondrion] + 3.0933e-07 prot_P38891 [cytoplasm] -> 4-methyl-2-oxopentanoate [mitochondrion] + L-glutamate [mitochondrion]
   Genes: BAT1

14. valine transaminase, mitochondiral (reversible) (No1)
   3-methyl-2-oxobutanoate [mitochondrion] + L-glutamate [mitochondrion] + 2.584e-07 prot_P38891 [cytoplasm] -> 2-oxoglutarate [mitochondrion] + L-valine [mitochondrion]
   Genes: BAT1

15. oxoglutarate dehydrogenase (lipoamide) (No1)
   2-oxoglutarate [mitochondrion] + H+ [mitochondrion] + lipoamide [mitochondrion] + 9.992e-06 prot_P09624 [cytoplasm] + 9.992e-06 prot_P19262 [cytoplasm] + 9.992e-06 prot_P20967 [cytoplasm] -> carbon dioxide [mitochondrion] + S(8)-succinyldihydrolipoamide [mitochondrion]
   Genes: KGD2 and LPD1 and KGD1

16. oxoglutarate dehydrogenase (dihydrolipoamide S-succinyltransferase) (No1)
   coenzyme A [mitochondrion] + S(8)-succinyldihydrolipoamide [mitochondrion] + 9.992e-06 prot_P09624 [cytoplasm] + 9.992e-06 prot_P19262 [cytoplasm] + 9.992e-06 prot_P20967 [cytoplasm] -> dihydrolipoamide [mitochondrion] + succinyl-CoA [mitochondrion]
   Genes: KGD2 and LPD1 and KGD1

17. glycine-cleavage complex (lipoamide) (arm)
   dihydrolipoamide + NAD -> pmet_r_0505  (mitochondrion)
   Genes: (GCV3 and GCV1 and LPD1 and GCV2) or (KGD2 and LPD1 and KGD1)

18. glycine-cleavage complex (lipoamide) (No1)
   3.0899e-07 prot_P09624 [cytoplasm] + 3.0899e-07 prot_P39726 [cytoplasm] + 3.0899e-07 prot_P48015 [cytoplasm] + 3.0899e-07 prot_P49095 [cytoplasm] + pmet_r_0505 [mitochondrion] -> H+ [mitochondrion] + lipoamide [mitochondrion] + NADH [mitochondrion]
   Genes: GCV3 and GCV1 and LPD1 and GCV2

19. glycine-cleavage complex (lipoamide) (No1)
   H+ [mitochondrion] + L-glycine [mitochondrion] + lipoamide [mitochondrion] + 4.2801e-07 prot_P09624 [cytoplasm] + 4.2801e-07 prot_P39726 [cytoplasm] + 4.2801e-07 prot_P48015 [cytoplasm] + 4.2801e-07 prot_P49095 [cytoplasm] -> carbon dioxide [mitochondrion] + S(8)-aminomethyldihydrolipoamide [mitochondrion]
   Genes: GCV3 and GCV1 and LPD1 and GCV2

20. glycine-cleavage system (lipoamide) (No1)
   S(8)-aminomethyldihydrolipoamide [mitochondrion] + THF [mitochondrion] + 1.6898e-07 prot_P09624 [cytoplasm] + 1.6898e-07 prot_P39726 [cytoplasm] + 1.6898e-07 prot_P48015 [cytoplasm] + 1.6898e-07 prot_P49095 [cytoplasm] -> 5,10-methylenetetrahydrofolate [mitochondrion] + ammonium [mitochondrion] + dihydrolipoamide [mitochondrion]
   Genes: GCV3 and GCV1 and LPD1 and GCV2

21. glycine-cleavage complex (lipoamide) (No2)
   9.992e-06 prot_P09624 [cytoplasm] + pmet_r_0505 [mitochondrion] + 9.992e-06 prot_P19262 [cytoplasm] + 9.992e-06 prot_P20967 [cytoplasm] -> H+ [mitochondrion] + lipoamide [mitochondrion] + NADH [mitochondrion]
   Genes: KGD2 and LPD1 and KGD1

22. valine transaminase, mitochondiral (No1)
   2-oxoglutarate [mitochondrion] + L-valine [mitochondrion] + 2.2474e-07 prot_P38891 [cytoplasm] -> 3-methyl-2-oxobutanoate [mitochondrion] + L-glutamate [mitochondrion]
   Genes: BAT1

23. acetyl-CoA C-acyltransferase (palmitoyl-CoA) (No1)
   3-oxooctadecanoyl-CoA [peroxisome] + coenzyme A [peroxisome] + 1.8769e-05 prot_P27796 [cytoplasm] -> acetyl-CoA [peroxisome] + palmitoyl-CoA [peroxisome]
   Genes: POT1

24. acetyl-CoA C-acyltransferase (tetracosanoyl-CoA) (No1)
   3-oxohexacosanoyl-CoA [peroxisome] + coenzyme A [peroxisome] + 1.8769e-05 prot_P27796 [cytoplasm] -> acetyl-CoA [peroxisome] + tetracosanoyl-CoA [peroxisome]
   Genes: POT1

25. acetyl-CoA C-acyltransferase (myristoyl-CoA) (No1)
   3-oxopalmitoyl-CoA [peroxisome] + coenzyme A [peroxisome] + 1.8769e-05 prot_P27796 [cytoplasm] -> acetyl-CoA [peroxisome] + myristoyl-CoA [peroxisome]
   Genes: POT1

26. acetyl-CoA C-acyltransferase (lauroyl-CoA) (No1)
   3-oxotetradecanoyl-CoA [peroxisome] + coenzyme A [peroxisome] + 1.8769e-05 prot_P27796 [cytoplasm] -> acetyl-CoA [peroxisome] + lauroyl-CoA [peroxisome]
   Genes: POT1

27. acetyl-CoA C-acyltransferase (octanoyl-CoA) (No1)
   3-oxodecanoyl-CoA [peroxisome] + coenzyme A [peroxisome] + 1.8769e-05 prot_P27796 [cytoplasm] -> acetyl-CoA [peroxisome] + octanoyl-CoA [peroxisome]
   Genes: POT1

28. acetyl-CoA C-acyltransferase (decanoyl-CoA) (No1)
   3-oxolauroyl-CoA [peroxisome] + coenzyme A [peroxisome] + 1.8769e-05 prot_P27796 [cytoplasm] -> acetyl-CoA [peroxisome] + decanoyl-CoA [peroxisome]
   Genes: POT1

29. aldehyde dehydrogenase (acetaldehyde, NADP) (No1)
   acetaldehyde + H2O + NADP(+) + 1.2626e-05 prot_P54115 -> acetate + 2 H+ + NADPH  (cytoplasm)
   Genes: ALD6

30. aldehyde dehydrogenase (acetylaldehyde, NAD) (No1)
   acetaldehyde [mitochondrion] + H2O [mitochondrion] + NAD [mitochondrion] + 7.7375e-06 prot_P46367 [cytoplasm] -> acetate [mitochondrion] + 2 H+ [mitochondrion] + NADH [mitochondrion]
   Genes: ALD4

31. aldehyde dehydrogenase (acetylaldehyde, NADP) (arm)
   acetaldehyde + H2O + NADP(+) -> pmet_r_0175  (mitochondrion)
   Genes: ALD5 or ALD4

32. aldehyde dehydrogenase (acetylaldehyde, NADP) (No1)
   pmet_r_0175 [mitochondrion] + 7.7375e-06 prot_P40047 [cytoplasm] -> acetate [mitochondrion] + 2 H+ [mitochondrion] + NADPH [mitochondrion]
   Genes: ALD5

33. aldehyde dehydrogenase (acetylaldehyde, NADP) (No2)
   7.7375e-06 prot_P46367 [cytoplasm] + pmet_r_0175 [mitochondrion] -> acetate [mitochondrion] + 2 H+ [mitochondrion] + NADPH [mitochondrion]
   Genes: ALD4

34. aldehyde dehydrogenase (indole-3-acetaldehyde, NAD) (No1)
   H2O [mitochondrion] + indol-3-ylacetaldehyde [mitochondrion] + NAD [mitochondrion] + 3.9085e-06 prot_P46367 [cytoplasm] -> 2 H+ [mitochondrion] + indole-3-acetate [mitochondrion] + NADH [mitochondrion]
   Genes: ALD4

35. aldehyde dehydrogenase (indole-3-acetaldehyde, NADP) (No1)
   H2O + indol-3-ylacetaldehyde + NADP(+) + 1.2626e-05 prot_P54115 -> 2 H+ + indole-3-acetate + NADPH  (cytoplasm)
   Genes: ALD6

36. aldehyde dehydrogenase (indole-3-acetaldehyde, NADP) (arm)
   H2O + indol-3-ylacetaldehyde + NADP(+) -> pmet_r_0178  (mitochondrion)
   Genes: ALD5 or ALD4

37. aldehyde dehydrogenase (indole-3-acetaldehyde, NADP) (No1)
   3.9085e-06 prot_P40047 [cytoplasm] + pmet_r_0178 [mitochondrion] -> 2 H+ [mitochondrion] + indole-3-acetate [mitochondrion] + NADPH [mitochondrion]
   Genes: ALD5

38. aldehyde dehydrogenase (indole-3-acetaldehyde, NADP) (No2)
   3.9085e-06 prot_P46367 [cytoplasm] + pmet_r_0178 [mitochondrion] -> 2 H+ [mitochondrion] + indole-3-acetate [mitochondrion] + NADPH [mitochondrion]
   Genes: ALD4

39. Aminobutyraldehyde dehydrogenase (No1)
   4-aminobutanal [mitochondrion] + H2O [mitochondrion] + NAD [mitochondrion] + 3.9085e-06 prot_P46367 [cytoplasm] -> gamma-aminobutyrate [mitochondrion] + 2 H+ [mitochondrion] + NADH [mitochondrion]
   Genes: ALD4

40. glycine cleavage system (No1)
   L-glycine [mitochondrion] + NAD [mitochondrion] + THF [mitochondrion] + 1.6898e-07 prot_P09624 [cytoplasm] + 1.6898e-07 prot_P39726 [cytoplasm] + 1.6898e-07 prot_P48015 [cytoplasm] + 1.6898e-07 prot_P49095 [cytoplasm] -> 5,10-methylenetetrahydrofolate [mitochondrion] + ammonium [mitochondrion] + carbon dioxide [mitochondrion] + NADH [mitochondrion]
   Genes: GCV3 and GCV1 and LPD1 and GCV2

41. pyruvate dehydrogenase (No1)
   coenzyme A [mitochondrion] + NAD [mitochondrion] + pyruvate [mitochondrion] + 3.9739e-06 prot_P09624 [cytoplasm] + 3.9739e-06 prot_P12695 [cytoplasm] + 3.9739e-06 prot_P16387 [cytoplasm] + 3.9739e-06 prot_P16451 [cytoplasm] + 3.9739e-06 prot_P32473 [cytoplasm] -> acetyl-CoA [mitochondrion] + carbon dioxide [mitochondrion] + NADH [mitochondrion]
   Genes: PDB1 and PDA1 and LPD1 and PDX1 and LAT1

42. acetyl-CoA C-acetyltransferase (No1)
   2 acetyl-CoA [mitochondrion] + 3.0864e-07 prot_P41338 [cytoplasm] -> acetoacetyl-CoA [mitochondrion] + coenzyme A [mitochondrion]
   Genes: ERG10

43. hydroxymethylglutaryl CoA synthase (No1)
   acetoacetyl-CoA [mitochondrion] + acetyl-CoA [mitochondrion] + H2O [mitochondrion] + 0.00066934 prot_P54839 [cytoplasm] -> 3-hydroxy-3-methylglutaryl-CoA [mitochondrion] + coenzyme A [mitochondrion] + H+ [mitochondrion]
   Genes: ERG13

44. acetyl-CoA C-acetyltransferase (reversible) (No1)
   acetoacetyl-CoA [mitochondrion] + coenzyme A [mitochondrion] + 5.5556e-11 prot_P41338 [cytoplasm] -> 2 acetyl-CoA [mitochondrion]
   Genes: ERG10

45. tetrahydrofolate aminomethyltransferase (No1)
   5,10-methenyl-THF [mitochondrion] + H2O [mitochondrion] + 1.6898e-07 prot_P09624 [cytoplasm] + 1.6898e-07 prot_P39726 [cytoplasm] + 1.6898e-07 prot_P48015 [cytoplasm] + 1.6898e-07 prot_P49095 [cytoplasm] -> 5-formyltetrahydrofolic acid [mitochondrion] + H+ [mitochondrion]
   Genes: GCV3 and GCV1 and LPD1 and GCV2

46. acetyl-CoA C-acyltransferase (acetyl-CoA) (No1)
   coenzyme A [peroxisome] + acetoacetyl-CoA [peroxisome] + 1.8769e-05 prot_P27796 [cytoplasm] -> 2 acetyl-CoA [peroxisome]
   Genes: POT1

47. acetyl-CoA C-acyltransferase (butanoyl-CoA) (No1)
   coenzyme A [peroxisome] + 3-oxohexanoyl-CoA [peroxisome] + 1.8769e-05 prot_P27796 [cytoplasm] -> acetyl-CoA [peroxisome] + butanoyl-CoA [peroxisome]
   Genes: POT1

48. acetyl-CoA C-acyltransferase (hexanoyl-CoA) (No1)
   coenzyme A [peroxisome] + 3-oxooctanoyl-CoA [peroxisome] + 1.8769e-05 prot_P27796 [cytoplasm] -> acetyl-CoA [peroxisome] + hexanoyl-CoA [peroxisome]
   Genes: POT1

49. acetyl-CoA C-acyltransferase (stearoyl-CoA) (No1)
   coenzyme A [peroxisome] + 3-oxoicosanoyl-CoA [peroxisome] + 1.8769e-05 prot_P27796 [cytoplasm] -> acetyl-CoA [peroxisome] + stearoyl-CoA [peroxisome]
   Genes: POT1

50. acetyl-CoA C-acyltransferase (icosanoyl-CoA) (No1)
   coenzyme A [peroxisome] + 3-oxodocosanoyl-CoA [peroxisome] + 1.8769e-05 prot_P27796 [cytoplasm] -> acetyl-CoA [peroxisome] + icosanoyl-CoA [peroxisome]
   Genes: POT1

51. acetyl-CoA C-acyltransferase (docosanoyl-CoA) (No1)
   coenzyme A [peroxisome] + 3-oxotetracosanoyl-CoA [peroxisome] + 1.8769e-05 prot_P27796 [cytoplasm] -> acetyl-CoA [peroxisome] + docosanoyl-CoA [peroxisome]
   Genes: POT1

52. acetyl-CoA C-acyltransferase (cis-tetradec-7-enoyl-CoA) (No1)
   coenzyme A [peroxisome] + 3-oxo-cis-hexadec-9-enoyl-CoA [peroxisome] + 1.8769e-05 prot_P27796 [cytoplasm] -> acetyl-CoA [peroxisome] + cis-tetradec-7-enoyl-CoA [peroxisome]
   Genes: POT1

53. acetyl-CoA C-acyltransferase (cis-dodec-5-enoyl-CoA) (No1)
   coenzyme A [peroxisome] + 3-oxo-cis-tetradec-7-enoyl-CoA [peroxisome] + 1.8769e-05 prot_P27796 [cytoplasm] -> acetyl-CoA [peroxisome] + cis-dodec-5-enoyl-CoA [peroxisome]
   Genes: POT1

54. acetyl-CoA C-acyltransferase (cis-dec-3-enoyl-CoA) (No1)
   coenzyme A [peroxisome] + 3-oxo-cis-dodec-5-enoyl-CoA [peroxisome] + 1.8769e-05 prot_P27796 [cytoplasm] -> acetyl-CoA [peroxisome] + cis-dec-3-enoyl-CoA [peroxisome]
   Genes: POT1

55. acetyl-CoA C-acyltransferase (cis-hexadec-7-enoyl-CoA) (No1)
   coenzyme A [peroxisome] + 3-oxo-cis-octadec-9-enoyl-CoA [peroxisome] + 1.8769e-05 prot_P27796 [cytoplasm] -> acetyl-CoA [peroxisome] + cis-hexadec-7-enoyl-CoA [peroxisome]
   Genes: POT1

56. acetyl-CoA C-acyltransferase (cis-tetradec-5-enoyl-CoA) (No1)
   coenzyme A [peroxisome] + 3-oxo-cis-hexadec-7-enoyl-CoA [peroxisome] + 1.8769e-05 prot_P27796 [cytoplasm] -> acetyl-CoA [peroxisome] + cis-tetradec-5-enoyl-CoA [peroxisome]
   Genes: POT1

57. acetyl-CoA C-acyltransferase (cis-dodec-3-enoyl-CoA) (No1)
   coenzyme A [peroxisome] + 3-oxo-cis-tetradec-5-enoyl-CoA [peroxisome] + 1.8769e-05 prot_P27796 [cytoplasm] -> acetyl-CoA [peroxisome] + cis-dodec-3-enoyl-CoA [peroxisome]
   Genes: POT1

58. acetyl-CoA C-acetyltransferase (No1)
   2 acetyl-CoA + 3.0864e-07 prot_P41338 -> acetoacetyl-CoA + coenzyme A  (cytoplasm)
   Genes: ERG10

59. hydroxymethylglutaryl CoA synthase (No1)
   acetoacetyl-CoA + acetyl-CoA + H2O + 0.00066934 prot_P54839 -> 3-hydroxy-3-methylglutaryl-CoA + coenzyme A + H+  (cytoplasm)
   Genes: ERG13

60. acetyl-CoA C-acetyltransferase (reversible) (No1)
   acetoacetyl-CoA + coenzyme A + 5.5556e-11 prot_P41338 -> 2 acetyl-CoA  (cytoplasm)
   Genes: ERG10

61. glycine-cleavage complex (lipoylprotein) (No1)
   H+ [mitochondrion] + L-glycine [mitochondrion] + lipoylprotein [mitochondrion] + 1.6898e-07 prot_P09624 [cytoplasm] + 1.6898e-07 prot_P39726 [cytoplasm] + 1.6898e-07 prot_P48015 [cytoplasm] + 1.6898e-07 prot_P49095 [cytoplasm] -> carbon dioxide [mitochondrion] + S(8)-aminomethyldihydrolipoylprotein [mitochondrion]
   Genes: GCV3 and GCV1 and LPD1 and GCV2

62. glycine-cleavage complex (lipoylprotein) (No1)
   S(8)-aminomethyldihydrolipoylprotein [mitochondrion] + THF [mitochondrion] + 1.6898e-07 prot_P09624 [cytoplasm] + 1.6898e-07 prot_P39726 [cytoplasm] + 1.6898e-07 prot_P48015 [cytoplasm] + 1.6898e-07 prot_P49095 [cytoplasm] -> 5,10-methylenetetrahydrofolate [mitochondrion] + ammonium [mitochondrion] + dihydrolipoylprotein [mitochondrion]
   Genes: GCV3 and GCV1 and LPD1 and GCV2

63. glycine-cleavage complex (lipoylprotein) (No1)
   dihydrolipoylprotein [mitochondrion] + NAD [mitochondrion] + 1.6898e-07 prot_P09624 [cytoplasm] + 1.6898e-07 prot_P39726 [cytoplasm] + 1.6898e-07 prot_P48015 [cytoplasm] + 1.6898e-07 prot_P49095 [cytoplasm] -> H+ [mitochondrion] + lipoylprotein [mitochondrion] + NADH [mitochondrion]
   Genes: GCV3 and GCV1 and LPD1 and GCV2